One subsystem of Pseudomonas_aeruginosa_F63912_SEED_model (liaochen1988/Source_code_for_Pseudomonas_Metabolomics_Paper), a genome-scale metabolic model of Pseudomonas aeruginosa: 5 reactions and 6 genes.
The model file names no subsystems; reactions are grouped by the subsystem or pathway that their identifiers have in BiGG, VMH, KEGG or MetaCyc, so a group may be only a fragment of its pathway.

reaction | equation | compartment | EC | gene rule | PMID
ATP:acetate phosphotransferase | ATP + Acetate ⇌ ADP + Acetylphosphate | cytosol_0 | 2.7.2.1, 2.7.2.15 | fig|287.6618.peg.4681 | -
acetyl CoA phosphate acetyltransferase | Phosphate + Acetyl-CoA ⇌ CoA + Acetylphosphate | cytosol_0 | 2.3.1.8 | fig|287.6618.peg.4682 | -
acetyl phosphate sulfite S acetyltransferase acyl phosphate hydrolysing 2 oxoethyl forming | Phosphate + Sulfoacetaldehyde ⇌ Sulfite + Acetylphosphate | cytosol_0 | 2.3.3.15 | fig|287.6618.peg.4720 | -
L-arginine:taurine amidinotransferase | L-Arginine + Taurine ⇌ Ornithine + Taurocyamine | cytosol_0 | 2.1.4.1 | fig|287.6618.peg.2283 | -
Taurine, 2-oxoglutarate:O2 oxidoreductase (sulfite-forming) | O2 + 2-Oxoglutarate + Taurine → CO2 + Succinate + Sulfite + Aminoacetaldehyde | cytosol_0 | 1.14.11.17 | fig|287.6618.peg.1096 or fig|287.6618.peg.2932 | -

Subsystem: Taurine and hypotaurine metabolism